cochliobolus_maize_leaf_community (niazchebuet/mazie_CH): Phenylpropanoid biosynthesis (part 18 of 19)
Organism: an organism or community that the file does not name
126 reactions and 109 genes.
The model file names no subsystems; reactions are grouped by the subsystem or pathway that their identifiers have in BiGG, VMH, KEGG or MetaCyc, so a group may be only a fragment of its pathway.

85. Donor hydrogen-peroxide oxidoreductase
   Sinapyl Alcohol => Syringyl Lignin  (compartment x)
   Genes: GRMZM2G085967 or GRMZM2G471357 or GRMZM2G085967 or GRMZM2G025441 or GRMZM2G085967 or GRMZM2G442008 or GRMZM2G085967 or GRMZM2G010640 or GRMZM2G085967 or GRMZM2G063435 or GRMZM2G085967 or GRMZM2G089982 or GRMZM2G085967 or GRMZM2G095404 or GRMZM2G085967 or GRMZM2G103342 or GRMZM2G085967 or GRMZM2G136042 or GRMZM2G085967 or GRMZM2G115209 or GRMZM2G085967 or AC205413.4_FG001 or GRMZM2G085967 or AC230013.2_FG002 or GRMZM2G085967 or GRMZM2G023840 or GRMZM2G085967 or GRMZM2G116846 or GRMZM2G085967 or GRMZM2G061230 or GRMZM2G085967 or GRMZM2G103169 or GRMZM2G085967 or GRMZM2G410175 or GRMZM2G085967 or GRMZM2G341934 or GRMZM2G085967 or GRMZM2G150134 or GRMZM2G085967 or GRMZM2G439422 or GRMZM2G085967 or GRMZM2G047456 or GRMZM2G085967 or GRMZM2G116823 or GRMZM2G085967 or GRMZM2G033985 or GRMZM2G085967 or GRMZM2G176085 or GRMZM2G085967 or GRMZM2G177792 or GRMZM2G085967 or GRMZM2G313184 or GRMZM2G085967 or AC197758.3_FG004 or GRMZM2G085967 or AC211164.5_FG004 or GRMZM2G085967 or GRMZM2G085198 or GRMZM2G085967 or GRMZM2G130904 or GRMZM2G085967 or GRMZM2G160327 or GRMZM2G085967 or GRMZM2G448051 or GRMZM2G085967 or GRMZM2G104109 or GRMZM2G471357 or GRMZM2G025441 or GRMZM2G471357 or GRMZM2G442008 or GRMZM2G471357 or GRMZM2G010640 or GRMZM2G471357 or GRMZM2G063435 or GRMZM2G471357 or GRMZM2G089982 or GRMZM2G471357 or GRMZM2G095404 or GRMZM2G471357 or GRMZM2G103342 or GRMZM2G471357 or GRMZM2G136042 or GRMZM2G471357 or GRMZM2G115209 or GRMZM2G471357 or AC205413.4_FG001 or GRMZM2G471357 or AC230013.2_FG002 or GRMZM2G471357 or GRMZM2G023840 or GRMZM2G471357 or GRMZM2G116846 or GRMZM2G471357 or GRMZM2G061230 or GRMZM2G471357 or GRMZM2G103169 or GRMZM2G471357 or GRMZM2G410175 or GRMZM2G471357 or GRMZM2G341934 or GRMZM2G471357 or GRMZM2G150134 or GRMZM2G471357 or GRMZM2G439422 or GRMZM2G471357 or GRMZM2G047456 or GRMZM2G471357 or GRMZM2G116823 or GRMZM2G471357 or GRMZM2G033985 or GRMZM2G471357 or GRMZM2G176085 or GRMZM2G471357 or GRMZM2G177792 or GRMZM2G471357 or GRMZM2G313184 or GRMZM2G471357 or AC197758.3_FG004 or GRMZM2G471357 or AC211164.5_FG004 or GRMZM2G471357 or GRMZM2G085198 or GRMZM2G471357 or GRMZM2G130904 or GRMZM2G471357 or GRMZM2G160327 or GRMZM2G471357 or GRMZM2G448051 or GRMZM2G471357 or GRMZM2G104109 or GRMZM2G025441 or GRMZM2G442008 or GRMZM2G025441 or GRMZM2G010640 or GRMZM2G025441 or GRMZM2G063435 or GRMZM2G025441 or GRMZM2G089982 or GRMZM2G025441 or GRMZM2G095404 or GRMZM2G025441 or GRMZM2G103342 or GRMZM2G025441 or GRMZM2G136042 or GRMZM2G025441 or GRMZM2G115209 or GRMZM2G025441 or AC205413.4_FG001 or GRMZM2G025441 or AC230013.2_FG002 or GRMZM2G025441 or GRMZM2G023840 or GRMZM2G025441 or GRMZM2G116846 or GRMZM2G025441 or GRMZM2G061230 or GRMZM2G025441 or GRMZM2G103169 or GRMZM2G025441 or GRMZM2G410175 or GRMZM2G025441 or GRMZM2G341934 or GRMZM2G025441 or GRMZM2G150134 or GRMZM2G025441 or GRMZM2G439422 or GRMZM2G025441 or GRMZM2G047456 or GRMZM2G025441 or GRMZM2G116823 or GRMZM2G025441 or GRMZM2G033985 or GRMZM2G025441 or GRMZM2G176085 or GRMZM2G025441 or GRMZM2G177792 or GRMZM2G025441 or GRMZM2G313184 or GRMZM2G025441 or AC197758.3_FG004 or GRMZM2G025441 or AC211164.5_FG004 or GRMZM2G025441 or GRMZM2G085198 or GRMZM2G025441 or GRMZM2G130904 or GRMZM2G025441 or GRMZM2G160327 or GRMZM2G025441 or GRMZM2G448051 or GRMZM2G025441 or GRMZM2G104109 or GRMZM2G442008 or GRMZM2G010640 or GRMZM2G442008 or GRMZM2G063435 or GRMZM2G442008 or GRMZM2G089982 or GRMZM2G442008 or GRMZM2G095404 or GRMZM2G442008 or GRMZM2G103342 or GRMZM2G442008 or GRMZM2G136042 or GRMZM2G442008 or GRMZM2G115209 or GRMZM2G442008 or AC205413.4_FG001 or GRMZM2G442008 or AC230013.2_FG002 or GRMZM2G442008 or GRMZM2G023840 or GRMZM2G442008 or GRMZM2G116846 or GRMZM2G442008 or GRMZM2G061230 or GRMZM2G442008 or GRMZM2G103169 or GRMZM2G442008 or GRMZM2G410175 or GRMZM2G442008 or GRMZM2G341934 or GRMZM2G442008 or GRMZM2G150134 or GRMZM2G442008 or GRMZM2G439422 or GRMZM2G442008 or GRMZM2G047456 or GRMZM2G442008 or GRMZM2G116823 or GRMZM2G442008 or GRMZM2G033985 or GRMZM2G442008 or GRMZM2G176085 or GRMZM2G442008 or GRMZM2G177792 or GRMZM2G442008 or GRMZM2G313184 or GRMZM2G442008 or AC197758.3_FG004 or GRMZM2G442008 or AC211164.5_FG004 or GRMZM2G442008 or GRMZM2G085198 or GRMZM2G442008 or GRMZM2G130904 or GRMZM2G442008 or GRMZM2G160327 or GRMZM2G442008 or GRMZM2G448051 or GRMZM2G442008 or GRMZM2G104109 or GRMZM2G010640 or GRMZM2G063435 or GRMZM2G010640 or GRMZM2G089982 or GRMZM2G010640 or GRMZM2G095404 or GRMZM2G010640 or GRMZM2G103342 or GRMZM2G010640 or GRMZM2G136042 or GRMZM2G010640 or GRMZM2G115209 or GRMZM2G010640 or AC205413.4_FG001 or GRMZM2G010640 or AC230013.2_FG002 or GRMZM2G010640 or GRMZM2G023840 or GRMZM2G010640 or GRMZM2G116846 or GRMZM2G010640 or GRMZM2G061230 or GRMZM2G010640 or GRMZM2G103169 or GRMZM2G010640 or GRMZM2G410175 or GRMZM2G010640 or GRMZM2G341934 or GRMZM2G010640 or GRMZM2G150134 or GRMZM2G010640 or GRMZM2G439422 or GRMZM2G010640 or GRMZM2G047456 or GRMZM2G010640 or GRMZM2G116823 or GRMZM2G010640 or GRMZM2G033985 or GRMZM2G010640 or GRMZM2G176085 or GRMZM2G010640 or GRMZM2G177792 or GRMZM2G010640 or GRMZM2G313184 or GRMZM2G010640 or AC197758.3_FG004 or GRMZM2G010640 or AC211164.5_FG004 or GRMZM2G010640 or GRMZM2G085198 or GRMZM2G010640 or GRMZM2G130904 or GRMZM2G010640 or GRMZM2G160327 or GRMZM2G010640 or GRMZM2G448051 or GRMZM2G010640 or GRMZM2G104109 or GRMZM2G063435 or GRMZM2G089982 or GRMZM2G063435 or GRMZM2G095404 or GRMZM2G063435 or GRMZM2G103342 or GRMZM2G063435 or GRMZM2G136042 or GRMZM2G063435 or GRMZM2G115209 or GRMZM2G063435 or AC205413.4_FG001 or GRMZM2G063435 or AC230013.2_FG002 or GRMZM2G063435 or GRMZM2G023840 or GRMZM2G063435 or GRMZM2G116846 or GRMZM2G063435 or GRMZM2G061230 or GRMZM2G063435 or GRMZM2G103169 or GRMZM2G063435 or GRMZM2G410175 or GRMZM2G063435 or GRMZM2G341934 or GRMZM2G063435 or GRMZM2G150134 or GRMZM2G063435 or GRMZM2G439422 or GRMZM2G063435 or GRMZM2G047456 or GRMZM2G063435 or GRMZM2G116823 or GRMZM2G063435 or GRMZM2G033985 or GRMZM2G063435 or GRMZM2G176085 or GRMZM2G063435 or GRMZM2G177792 or GRMZM2G063435 or GRMZM2G313184 or GRMZM2G063435 or AC197758.3_FG004 or GRMZM2G063435 or AC211164.5_FG004 or GRMZM2G063435 or GRMZM2G085198 or GRMZM2G063435 or GRMZM2G130904 or GRMZM2G063435 or GRMZM2G160327 or GRMZM2G063435 or GRMZM2G448051 or GRMZM2G063435 or GRMZM2G104109 or GRMZM2G089982 or GRMZM2G095404 or GRMZM2G089982 or GRMZM2G103342 or GRMZM2G089982 or GRMZM2G136042 or GRMZM2G089982 or GRMZM2G115209 or GRMZM2G089982 or AC205413.4_FG001 or GRMZM2G089982 or AC230013.2_FG002 or GRMZM2G089982 or GRMZM2G023840 or GRMZM2G089982 or GRMZM2G116846 or GRMZM2G089982 or GRMZM2G061230 or GRMZM2G089982 or GRMZM2G103169 or GRMZM2G089982 or GRMZM2G410175 or GRMZM2G089982 or GRMZM2G341934 or GRMZM2G089982 or GRMZM2G150134 or GRMZM2G089982 or GRMZM2G439422 or GRMZM2G089982 or GRMZM2G047456 or GRMZM2G089982 or GRMZM2G116823 or GRMZM2G089982 or GRMZM2G033985 or GRMZM2G089982 or GRMZM2G176085 or GRMZM2G089982 or GRMZM2G177792 or GRMZM2G089982 or GRMZM2G313184 or GRMZM2G089982 or AC197758.3_FG004 or GRMZM2G089982 or AC211164.5_FG004 or GRMZM2G089982 or GRMZM2G085198 or GRMZM2G089982 or GRMZM2G130904 or GRMZM2G089982 or GRMZM2G160327 or GRMZM2G089982 or GRMZM2G448051 or GRMZM2G089982 or GRMZM2G104109 or GRMZM2G095404 or GRMZM2G103342 or GRMZM2G095404 or GRMZM2G136042 or GRMZM2G095404 or GRMZM2G115209 or GRMZM2G095404 or AC205413.4_FG001 or GRMZM2G095404 or AC230013.2_FG002 or GRMZM2G095404 or GRMZM2G023840 or GRMZM2G095404 or GRMZM2G116846 or GRMZM2G095404 or GRMZM2G061230 or GRMZM2G095404 or GRMZM2G103169 or GRMZM2G095404 or GRMZM2G410175 or GRMZM2G095404 or GRMZM2G341934 or GRMZM2G095404 or GRMZM2G150134 or GRMZM2G095404 or GRMZM2G439422 or GRMZM2G095404 or GRMZM2G047456 or GRMZM2G095404 or GRMZM2G116823 or GRMZM2G095404 or GRMZM2G033985 or GRMZM2G095404 or GRMZM2G176085 or GRMZM2G095404 or GRMZM2G177792 or GRMZM2G095404 or GRMZM2G313184 or GRMZM2G095404 or AC197758.3_FG004 or GRMZM2G095404 or AC211164.5_FG004 or GRMZM2G095404 or GRMZM2G085198 or GRMZM2G095404 or GRMZM2G130904 or GRMZM2G095404 or GRMZM2G160327 or GRMZM2G095404 or GRMZM2G448051 or GRMZM2G095404 or GRMZM2G104109 or GRMZM2G103342 or GRMZM2G136042 or GRMZM2G103342 or GRMZM2G115209 or GRMZM2G103342 or AC205413.4_FG001 or GRMZM2G103342 or AC230013.2_FG002 or GRMZM2G103342 or GRMZM2G023840 or GRMZM2G103342 or GRMZM2G116846 or GRMZM2G103342 or GRMZM2G061230 or GRMZM2G103342 or GRMZM2G103169 or GRMZM2G103342 or GRMZM2G410175 or GRMZM2G103342 or GRMZM2G341934 or GRMZM2G103342 or GRMZM2G150134 or GRMZM2G103342 or GRMZM2G439422 or GRMZM2G103342 or GRMZM2G047456 or GRMZM2G103342 or GRMZM2G116823 or GRMZM2G103342 or GRMZM2G033985 or GRMZM2G103342 or GRMZM2G176085 or GRMZM2G103342 or GRMZM2G177792 or GRMZM2G103342 or GRMZM2G313184 or GRMZM2G103342 or AC197758.3_FG004 or GRMZM2G103342 or AC211164.5_FG004 or GRMZM2G103342 or GRMZM2G085198 or GRMZM2G103342 or GRMZM2G130904 or GRMZM2G103342 or GRMZM2G160327 or GRMZM2G103342 or GRMZM2G448051 or GRMZM2G103342 or GRMZM2G104109 or GRMZM2G136042 or GRMZM2G115209 or GRMZM2G136042 or AC205413.4_FG001 or GRMZM2G136042 or AC230013.2_FG002 or GRMZM2G136042 or GRMZM2G023840 or GRMZM2G136042 or GRMZM2G116846 or GRMZM2G136042 or GRMZM2G061230 or GRMZM2G136042 or GRMZM2G103169 or GRMZM2G136042 or GRMZM2G410175 or GRMZM2G136042 or GRMZM2G341934 or GRMZM2G136042 or GRMZM2G150134 or GRMZM2G136042 or GRMZM2G439422 or GRMZM2G136042 or GRMZM2G047456 or GRMZM2G136042 or GRMZM2G116823 or GRMZM2G136042 or GRMZM2G033985 or GRMZM2G136042 or GRMZM2G176085 or GRMZM2G136042 or GRMZM2G177792 or GRMZM2G136042 or GRMZM2G313184 or GRMZM2G136042 or AC197758.3_FG004 or GRMZM2G136042 or AC211164.5_FG004 or GRMZM2G136042 or GRMZM2G085198 or GRMZM2G136042 or GRMZM2G130904 or GRMZM2G136042 or GRMZM2G160327 or GRMZM2G136042 or GRMZM2G448051 or GRMZM2G136042 or GRMZM2G104109 or GRMZM2G115209 or AC205413.4_FG001 or GRMZM2G115209 or AC230013.2_FG002 or GRMZM2G115209 or GRMZM2G023840 or GRMZM2G115209 or GRMZM2G116846 or GRMZM2G115209 or GRMZM2G061230 or GRMZM2G115209 or GRMZM2G103169 or GRMZM2G115209 or GRMZM2G410175 or GRMZM2G115209 or GRMZM2G341934 or GRMZM2G115209 or GRMZM2G150134 or GRMZM2G115209 or GRMZM2G439422 or GRMZM2G115209 or GRMZM2G047456 or GRMZM2G115209 or GRMZM2G116823 or GRMZM2G115209 or GRMZM2G033985 or GRMZM2G115209 or GRMZM2G176085 or GRMZM2G115209 or GRMZM2G177792 or GRMZM2G115209 or GRMZM2G313184 or GRMZM2G115209 or AC197758.3_FG004 or GRMZM2G115209 or AC211164.5_FG004 or GRMZM2G115209 or GRMZM2G085198 or GRMZM2G115209 or GRMZM2G130904 or GRMZM2G115209 or GRMZM2G160327 or GRMZM2G115209 or GRMZM2G448051 or GRMZM2G115209 or GRMZM2G104109 or AC205413.4_FG001 or AC230013.2_FG002 or AC205413.4_FG001 or GRMZM2G023840 or AC205413.4_FG001 or GRMZM2G116846 or AC205413.4_FG001 or GRMZM2G061230 or AC205413.4_FG001 or GRMZM2G103169 or AC205413.4_FG001 or GRMZM2G410175 or AC205413.4_FG001 or GRMZM2G341934 or AC205413.4_FG001 or GRMZM2G150134 or AC205413.4_FG001 or GRMZM2G439422 or AC205413.4_FG001 or GRMZM2G047456 or AC205413.4_FG001 or GRMZM2G116823 or AC205413.4_FG001 or GRMZM2G033985 or AC205413.4_FG001 or GRMZM2G176085 or AC205413.4_FG001 or GRMZM2G177792 or AC205413.4_FG001 or GRMZM2G313184 or AC205413.4_FG001 or AC197758.3_FG004 or AC205413.4_FG001 or AC211164.5_FG004 or AC205413.4_FG001 or GRMZM2G085198 or AC205413.4_FG001 or GRMZM2G130904 or AC205413.4_FG001 or GRMZM2G160327 or AC205413.4_FG001 or GRMZM2G448051 or AC205413.4_FG001 or GRMZM2G104109 or AC230013.2_FG002 or GRMZM2G023840 or AC230013.2_FG002 or GRMZM2G116846 or AC230013.2_FG002 or GRMZM2G061230 or AC230013.2_FG002 or GRMZM2G103169 or AC230013.2_FG002 or GRMZM2G410175 or AC230013.2_FG002 or GRMZM2G341934 or AC230013.2_FG002 or GRMZM2G150134 or AC230013.2_FG002 or GRMZM2G439422 or AC230013.2_FG002 or GRMZM2G047456 or AC230013.2_FG002 or GRMZM2G116823 or AC230013.2_FG002 or GRMZM2G033985 or AC230013.2_FG002 or GRMZM2G176085 or AC230013.2_FG002 or GRMZM2G177792 or AC230013.2_FG002 or GRMZM2G313184 or AC230013.2_FG002 or AC197758.3_FG004 or AC230013.2_FG002 or AC211164.5_FG004 or AC230013.2_FG002 or GRMZM2G085198 or AC230013.2_FG002 or GRMZM2G130904 or AC230013.2_FG002 or GRMZM2G160327 or AC230013.2_FG002 or GRMZM2G448051 or AC230013.2_FG002 or GRMZM2G104109 or GRMZM2G023840 or GRMZM2G116846 or GRMZM2G023840 or GRMZM2G061230 or GRMZM2G023840 or GRMZM2G103169 or GRMZM2G023840 or GRMZM2G410175 or GRMZM2G023840 or GRMZM2G341934 or GRMZM2G023840 or GRMZM2G150134 or GRMZM2G023840 or GRMZM2G439422 or GRMZM2G023840 or GRMZM2G047456 or GRMZM2G023840 or GRMZM2G116823 or GRMZM2G023840 or GRMZM2G033985 or GRMZM2G023840 or GRMZM2G176085 or GRMZM2G023840 or GRMZM2G177792 or GRMZM2G023840 or GRMZM2G313184 or GRMZM2G023840 or AC197758.3_FG004 or GRMZM2G023840 or AC211164.5_FG004 or GRMZM2G023840 or GRMZM2G085198 or GRMZM2G023840 or GRMZM2G130904 or GRMZM2G023840 or GRMZM2G160327 or GRMZM2G023840 or GRMZM2G448051 or GRMZM2G023840 or GRMZM2G104109 or GRMZM2G116846 or GRMZM2G061230 or GRMZM2G116846 or GRMZM2G103169 or GRMZM2G116846 or GRMZM2G410175 or GRMZM2G116846 or GRMZM2G341934 or GRMZM2G116846 or GRMZM2G150134 or GRMZM2G116846 or GRMZM2G439422 or GRMZM2G116846 or GRMZM2G047456 or GRMZM2G116846 or GRMZM2G116823 or GRMZM2G116846 or GRMZM2G033985 or GRMZM2G116846 or GRMZM2G176085 or GRMZM2G116846 or GRMZM2G177792 or GRMZM2G116846 or GRMZM2G313184 or GRMZM2G116846 or AC197758.3_FG004 or GRMZM2G116846 or AC211164.5_FG004 or GRMZM2G116846 or GRMZM2G085198 or GRMZM2G116846 or GRMZM2G130904 or GRMZM2G116846 or GRMZM2G160327 or GRMZM2G116846 or GRMZM2G448051 or GRMZM2G116846 or GRMZM2G104109 or GRMZM2G061230 or GRMZM2G103169 or GRMZM2G061230 or GRMZM2G410175 or GRMZM2G061230 or GRMZM2G341934 or GRMZM2G061230 or GRMZM2G150134 or GRMZM2G061230 or GRMZM2G439422 or GRMZM2G061230 or GRMZM2G047456 or GRMZM2G061230 or GRMZM2G116823 or GRMZM2G061230 or GRMZM2G033985 or GRMZM2G061230 or GRMZM2G176085 or GRMZM2G061230 or GRMZM2G177792 or GRMZM2G061230 or GRMZM2G313184 or GRMZM2G061230 or AC197758.3_FG004 or GRMZM2G061230 or AC211164.5_FG004 or GRMZM2G061230 or GRMZM2G085198 or GRMZM2G061230 or GRMZM2G130904 or GRMZM2G061230 or GRMZM2G160327 or GRMZM2G061230 or GRMZM2G448051 or GRMZM2G061230 or GRMZM2G104109 or GRMZM2G103169 or GRMZM2G410175 or GRMZM2G103169 or GRMZM2G341934 or GRMZM2G103169 or GRMZM2G150134 or GRMZM2G103169 or GRMZM2G439422 or GRMZM2G103169 or GRMZM2G047456 or GRMZM2G103169 or GRMZM2G116823 or GRMZM2G103169 or GRMZM2G033985 or GRMZM2G103169 or GRMZM2G176085 or GRMZM2G103169 or GRMZM2G177792 or GRMZM2G103169 or GRMZM2G313184 or GRMZM2G103169 or AC197758.3_FG004 or GRMZM2G103169 or AC211164.5_FG004 or GRMZM2G103169 or GRMZM2G085198 or GRMZM2G103169 or GRMZM2G130904 or GRMZM2G103169 or GRMZM2G160327 or GRMZM2G103169 or GRMZM2G448051 or GRMZM2G103169 or GRMZM2G104109 or GRMZM2G410175 or GRMZM2G341934 or GRMZM2G410175 or GRMZM2G150134 or GRMZM2G410175 or GRMZM2G439422 or GRMZM2G410175 or GRMZM2G047456 or GRMZM2G410175 or GRMZM2G116823 or GRMZM2G410175 or GRMZM2G033985 or GRMZM2G410175 or GRMZM2G176085 or GRMZM2G410175 or GRMZM2G177792 or GRMZM2G410175 or GRMZM2G313184 or GRMZM2G410175 or AC197758.3_FG004 or GRMZM2G410175 or AC211164.5_FG004 or GRMZM2G410175 or GRMZM2G085198 or GRMZM2G410175 or GRMZM2G130904 or GRMZM2G410175 or GRMZM2G160327 or GRMZM2G410175 or GRMZM2G448051 or GRMZM2G410175 or GRMZM2G104109 or GRMZM2G341934 or GRMZM2G150134 or GRMZM2G341934 or GRMZM2G439422 or GRMZM2G341934 or GRMZM2G047456 or GRMZM2G341934 or GRMZM2G116823 or GRMZM2G341934 or GRMZM2G033985 or GRMZM2G341934 or GRMZM2G176085 or GRMZM2G341934 or GRMZM2G177792 or GRMZM2G341934 or GRMZM2G313184 or GRMZM2G341934 or AC197758.3_FG004 or GRMZM2G341934 or AC211164.5_FG004 or GRMZM2G341934 or GRMZM2G085198 or GRMZM2G341934 or GRMZM2G130904 or GRMZM2G341934 or GRMZM2G160327 or GRMZM2G341934 or GRMZM2G448051 or GRMZM2G341934 or GRMZM2G104109 or GRMZM2G150134 or GRMZM2G439422 or GRMZM2G150134 or GRMZM2G047456 or GRMZM2G150134 or GRMZM2G116823 or GRMZM2G150134 or GRMZM2G033985 or GRMZM2G150134 or GRMZM2G176085 or GRMZM2G150134 or GRMZM2G177792 or GRMZM2G150134 or GRMZM2G313184 or GRMZM2G150134 or AC197758.3_FG004 or GRMZM2G150134 or AC211164.5_FG004 or GRMZM2G150134 or GRMZM2G085198 or GRMZM2G150134 or GRMZM2G130904 or GRMZM2G150134 or GRMZM2G160327 or GRMZM2G150134 or GRMZM2G448051 or GRMZM2G150134 or GRMZM2G104109 or GRMZM2G439422 or GRMZM2G047456 or GRMZM2G439422 or GRMZM2G116823 or GRMZM2G439422 or GRMZM2G033985 or GRMZM2G439422 or GRMZM2G176085 or GRMZM2G439422 or GRMZM2G177792 or GRMZM2G439422 or GRMZM2G313184 or GRMZM2G439422 or AC197758.3_FG004 or GRMZM2G439422 or AC211164.5_FG004 or GRMZM2G439422 or GRMZM2G085198 or GRMZM2G439422 or GRMZM2G130904 or GRMZM2G439422 or GRMZM2G160327 or GRMZM2G439422 or GRMZM2G448051 or GRMZM2G439422 or GRMZM2G104109 or GRMZM2G047456 or GRMZM2G116823 or GRMZM2G047456 or GRMZM2G033985 or GRMZM2G047456 or GRMZM2G176085 or GRMZM2G047456 or GRMZM2G177792 or GRMZM2G047456 or GRMZM2G313184 or GRMZM2G047456 or AC197758.3_FG004 or GRMZM2G047456 or AC211164.5_FG004 or GRMZM2G047456 or GRMZM2G085198 or GRMZM2G047456 or GRMZM2G130904 or GRMZM2G047456 or GRMZM2G160327 or GRMZM2G047456 or GRMZM2G448051 or GRMZM2G047456 or GRMZM2G104109 or GRMZM2G116823 or GRMZM2G033985 or GRMZM2G116823 or GRMZM2G176085 or GRMZM2G116823 or GRMZM2G177792 or GRMZM2G116823 or GRMZM2G313184 or GRMZM2G116823 or AC197758.3_FG004 or GRMZM2G116823 or AC211164.5_FG004 or GRMZM2G116823 or GRMZM2G085198 or GRMZM2G116823 or GRMZM2G130904 or GRMZM2G116823 or GRMZM2G160327 or GRMZM2G116823 or GRMZM2G448051 or GRMZM2G116823 or GRMZM2G104109 or GRMZM2G033985 or GRMZM2G176085 or GRMZM2G033985 or GRMZM2G177792 or GRMZM2G033985 or GRMZM2G313184 or GRMZM2G033985 or AC197758.3_FG004 or GRMZM2G033985 or AC211164.5_FG004 or GRMZM2G033985 or GRMZM2G085198 or GRMZM2G033985 or GRMZM2G130904 or GRMZM2G033985 or GRMZM2G160327 or GRMZM2G033985 or GRMZM2G448051 or GRMZM2G033985 or GRMZM2G104109 or GRMZM2G176085 or GRMZM2G177792 or GRMZM2G176085 or GRMZM2G313184 or GRMZM2G176085 or AC197758.3_FG004 or GRMZM2G176085 or AC211164.5_FG004 or GRMZM2G176085 or GRMZM2G085198 or GRMZM2G176085 or GRMZM2G130904 or GRMZM2G176085 or GRMZM2G160327 or GRMZM2G176085 or GRMZM2G448051 or GRMZM2G176085 or GRMZM2G104109 or GRMZM2G177792 or GRMZM2G313184 or GRMZM2G177792 or AC197758.3_FG004 or GRMZM2G177792 or AC211164.5_FG004 or GRMZM2G177792 or GRMZM2G085198 or GRMZM2G177792 or GRMZM2G130904 or GRMZM2G177792 or GRMZM2G160327 or GRMZM2G177792 or GRMZM2G448051 or GRMZM2G177792 or GRMZM2G104109 or GRMZM2G313184 or AC197758.3_FG004 or GRMZM2G313184 or AC211164.5_FG004 or GRMZM2G313184 or GRMZM2G085198 or GRMZM2G313184 or GRMZM2G130904 or GRMZM2G313184 or GRMZM2G160327 or GRMZM2G313184 or GRMZM2G448051 or GRMZM2G313184 or GRMZM2G104109 or AC197758.3_FG004 or AC211164.5_FG004 or AC197758.3_FG004 or GRMZM2G085198 or AC197758.3_FG004 or GRMZM2G130904 or AC197758.3_FG004 or GRMZM2G160327 or AC197758.3_FG004 or GRMZM2G448051 or AC197758.3_FG004 or GRMZM2G104109 or AC211164.5_FG004 or GRMZM2G085198 or AC211164.5_FG004 or GRMZM2G130904 or AC211164.5_FG004 or GRMZM2G160327 or AC211164.5_FG004 or GRMZM2G448051 or AC211164.5_FG004 or GRMZM2G104109 or GRMZM2G085198 or GRMZM2G130904 or GRMZM2G085198 or GRMZM2G160327 or GRMZM2G085198 or GRMZM2G448051 or GRMZM2G085198 or GRMZM2G104109 or GRMZM2G130904 or GRMZM2G160327 or GRMZM2G130904 or GRMZM2G448051 or GRMZM2G130904 or GRMZM2G104109 or GRMZM2G160327 or GRMZM2G448051 or GRMZM2G160327 or GRMZM2G104109 or GRMZM2G448051 or GRMZM2G104109